# Microbial metabolism in diverse environments - Amycolatopsis cynarae (part 1 of 2)
KEGG pathway acyn01120
Organism: Amycolatopsis cynarae (Prokaryotes > Bacteria > Actinomycetota > Amycolatopsis)
Projected from a reference pathway through KEGG orthologs, so not all of it need apply to this organism.
Only part of this genome's gene assignments is listed here.
Class: Pathway map

Pentose phosphate pathway, oxidative phase, glucose-6P => ribulose-5P (module M00006, complete in this genome)
1) beta-D-Glucose 6-phosphate <=> D-Glucono-1,5-lactone 6-phosphate. beta-D-Glucose 6-phosphate + NADP+ <=> D-Glucono-1,5-lactone 6-phosphate + NADPH + H+ (R02736, EC 1.1.1.363, 1.1.1.49). Catalysed by glucose-6-phosphate 1-dehydrogenase: zwf (ORV05_08870), zwf (ORV05_18605). Alternatively: beta-D-Glucose 6-phosphate + NAD+ <=> D-Glucono-1,5-lactone 6-phosphate + NADH + H+ (R10907, EC 1.1.1.363). Catalysed by glucose-6-phosphate 1-dehydrogenase: zwf.
2) D-Glucono-1,5-lactone 6-phosphate <=> 6-Phospho-D-gluconate. D-Glucono-1,5-lactone 6-phosphate + H2O <=> 6-Phospho-D-gluconate (R02035, EC 3.1.1.31). Catalysed by 6-phosphogluconolactonase: pgl (ORV05_18615).
3) 6-Phospho-D-gluconate <=> D-Ribulose 5-phosphate. 6-Phospho-D-gluconate + NADP+ <=> D-Ribulose 5-phosphate + CO2 + NADPH + H+ (R01528, EC 1.1.1.44). Catalysed by 6-phosphogluconate dehydrogenase: gnd (ORV05_32830), gndA (ORV05_34995). Alternatively: 6-Phospho-D-gluconate + NAD+ <=> D-Ribulose 5-phosphate + CO2 + NADH + H+ (R10221, EC 1.1.1.343). Catalysed by 6-phosphogluconate dehydrogenase: gnd, gndA.

Ectoine biosynthesis, aspartate => ectoine (module M00033, complete in this genome)
1) L-Aspartate <=> 4-Phospho-L-aspartate. Reaction R00480.
2) 4-Phospho-L-aspartate <=> L-Aspartate 4-semialdehyde. Reaction R02291.
3) L-Aspartate 4-semialdehyde <=> L-2,4-Diaminobutanoate. L-Glutamate + L-Aspartate 4-semialdehyde <=> 2-Oxoglutarate + L-2,4-Diaminobutanoate (R06977, EC 2.6.1.76). Catalysed by diaminobutyrate-2-oxoglutarate transaminase: ectB (ORV05_36165).
4) L-2,4-Diaminobutanoate <=> N(gamma)-Acetyldiaminobutyrate. L-2,4-Diaminobutanoate + Acetyl-CoA <=> N(gamma)-Acetyldiaminobutyrate + CoA (R06978, EC 2.3.1.178). Catalysed by L-2,4-diaminobutyric acid acetyltransferase: ectA (ORV05_36160).
5) N(gamma)-Acetyldiaminobutyrate <=> Ectoine. N(gamma)-Acetyldiaminobutyrate <=> H2O + Ectoine (R06979, EC 4.2.1.108). Catalysed by L-ectoine synthase: ORV05_36170.

Dissimilatory nitrate reduction, nitrate => ammonia (module M00530, complete in this genome)
1) Nitrate <=> Nitrite. Nitrite + Acceptor + H2O <=> Nitrate + Reduced acceptor (R00798, EC 1.7.99.-). Catalysed by nitrate reductase / nitrite oxidoreductase, beta subunit: narH (ORV05_08840), narH (ORV05_23560); assimilatory nitrate reductase catalytic subunit: ORV05_28460; nitrate reductase gamma subunit: narI (ORV05_08830), narI (ORV05_23550). Alternatively: Nitrate + Hydroquinone <=> Nitrite + Quinone + H2O (R09497, EC 1.7.5.1). Catalysed by nitrate reductase / nitrite oxidoreductase, beta subunit: narH; nitrate reductase gamma subunit: narI.
2) Nitrite <=> Ammonia. Ammonia + 3 NAD+ + 2 H2O <=> Nitrite + 3 NADH + 3 H+ (R00787, EC 1.7.1.15). Catalysed by nitrite reductase (NADH) large subunit: nirB (ORV05_28445); nitrite reductase (NADH) small subunit: nirD (ORV05_28440).

Assimilatory sulfate reduction, sulfate => H2S (module M00176, complete in this genome)
1) Sulfate <=> Adenylyl sulfate. ATP + Sulfate <=> Diphosphate + Adenylyl sulfate (R00529, EC 2.7.7.4). Catalysed by bifunctional enzyme CysN/CysC: cysN (ORV05_18150), cysC (ORV05_22350); sulfate adenylyltransferase subunit 1: ORV05_24055; sulfate adenylyltransferase subunit 2: cysD (ORV05_18145), cysD (ORV05_22355), cysD (ORV05_24050).
2) Adenylyl sulfate <=> 3'-Phosphoadenylyl sulfate. ATP + Adenylyl sulfate <=> ADP + 3'-Phosphoadenylyl sulfate (R00509, EC 2.7.1.25). Catalysed by bifunctional enzyme CysN/CysC: cysN, cysC.
3) 3'-Phosphoadenylyl sulfate <=> Sulfite. Reaction R02021.
4) Sulfite <=> Hydrogen sulfide. Reaction R00858 or R00859.

Pentose phosphate pathway (Pentose phosphate cycle) (module M00004, partly present)
1) beta-D-Glucose 6-phosphate <=> D-Glucono-1,5-lactone 6-phosphate. Reaction R02736 (zwf), as in step 1 of module M00006. Alternatively: Reaction R10907 (zwf), as in step 1 of module M00006.
2) D-Glucono-1,5-lactone 6-phosphate <=> 6-Phospho-D-gluconate. Reaction R02035 (pgl), as in step 2 of module M00006.
3) 6-Phospho-D-gluconate <=> D-Ribulose 5-phosphate. Reaction R01528 (gnd, gndA), as in step 3 of module M00006. Alternatively: Reaction R10221 (gnd, gndA), as in step 3 of module M00006.
4) D-Ribulose 5-phosphate <=> D-Xylulose 5-phosphate (R01529, EC 5.1.3.1). Catalysed by ribulose-phosphate 3-epimerase: rpe (ORV05_18770).
5) From the product of step 3: D-Ribulose 5-phosphate <=> D-Ribose 5-phosphate. Reaction R01056.
6) D-Ribose 5-phosphate + D-Xylulose 5-phosphate <=> Sedoheptulose 7-phosphate + D-Glyceraldehyde 3-phosphate. Reaction R01641.
7) Sedoheptulose 7-phosphate + D-Glyceraldehyde 3-phosphate <=> D-Erythrose 4-phosphate + D-Fructose 6-phosphate (R08575, EC 2.2.1.2). Catalysed by transaldolase: tal (ORV05_18595).
8) D-Erythrose 4-phosphate + D-Xylulose 5-phosphate <=> D-Fructose 6-phosphate + D-Glyceraldehyde 3-phosphate. Reaction R01067.
9) D-Fructose 6-phosphate <=> alpha-D-Glucose 6-phosphate. Reaction R13199.
10) alpha-D-Glucose 6-phosphate <=> beta-D-Glucose 6-phosphate. Reaction R02739.

Reductive pentose phosphate cycle (Calvin cycle) (module M00165, partly present)
1) CO2 + D-Ribulose 1,5-bisphosphate <=> 3-Phospho-D-glycerate. Reaction R00024.
2) 3-Phospho-D-glycerate <=> 3-Phospho-D-glyceroyl phosphate. Reaction R01512.
3) 3-Phospho-D-glyceroyl phosphate <=> D-Glyceraldehyde 3-phosphate. D-Glyceraldehyde 3-phosphate + Orthophosphate + NAD+ <=> 3-Phospho-D-glyceroyl phosphate + NADH + H+ (R01061, EC 1.2.1.12). Catalysed by glyceraldehyde 3-phosphate dehydrogenase (phosphorylating): gap (ORV05_14610), gap (ORV05_18645).
4) D-Glyceraldehyde 3-phosphate <=> Glycerone phosphate (R01015, EC 5.3.1.1). Catalysed by triosephosphate isomerase (TIM): tpiA (ORV05_18635).
5) D-Glyceraldehyde 3-phosphate + Glycerone phosphate <=> D-Fructose 1,6-bisphosphate. D-Fructose 1,6-bisphosphate <=> Glycerone phosphate + D-Glyceraldehyde 3-phosphate (R01068, EC 4.1.2.13). Catalysed by fructose-bisphosphate aldolase, class II: fbaA (ORV05_33795).
6) D-Fructose 1,6-bisphosphate <=> D-Fructose 6-phosphate. D-Fructose 1,6-bisphosphate + H2O <=> D-Fructose 6-phosphate + Orthophosphate (R00762, EC 3.1.3.11). Catalysed by fructose-1,6-bisphosphatase II: glpX (ORV05_02445).
7) D-Fructose 6-phosphate + D-Glyceraldehyde 3-phosphate <=> D-Erythrose 4-phosphate + D-Xylulose 5-phosphate. Reaction R01067.
8) D-Erythrose 4-phosphate + Glycerone phosphate <=> Sedoheptulose 1,7-bisphosphate. Sedoheptulose 1,7-bisphosphate <=> Glycerone phosphate + D-Erythrose 4-phosphate (R01829, EC 4.1.2.13). Catalysed by fructose-bisphosphate aldolase, class II: fbaA.
9) From the product of step 7: D-Erythrose 4-phosphate + D-Fructose 6-phosphate <=> Sedoheptulose 7-phosphate + D-Glyceraldehyde 3-phosphate. Reaction R08575 (tal), as in step 7 of module M00004.
10) From the product of step 8: Sedoheptulose 1,7-bisphosphate <=> Sedoheptulose 7-phosphate. Reaction R01845.
11) Sedoheptulose 7-phosphate + D-Glyceraldehyde 3-phosphate <=> D-Ribose 5-phosphate + D-Xylulose 5-phosphate. Reaction R01641.
12) D-Ribose 5-phosphate <=> D-Ribulose 5-phosphate. Reaction R01056.
13) From the product of step 11: D-Xylulose 5-phosphate <=> D-Ribulose 5-phosphate. Reaction R01529 (rpe), as in step 4 of module M00004.
14) D-Ribulose 5-phosphate <=> D-Ribulose 1,5-bisphosphate. Reaction R01523.

Further reactions
- 3-Hydroxypropionyl-CoA <=> Propenoyl-CoA. 3-Hydroxypropionyl-CoA <=> Propenoyl-CoA + H2O (R03045, EC 4.2.1.17). Catalysed by 3-hydroxyacyl-CoA dehydrogenase / enoyl-CoA hydratase / 3-hydroxybutyryl-CoA epimerase: ORV05_03195.
- (S)-Methylmalonyl-CoA <=> (R)-Methylmalonyl-CoA. (R)-Methylmalonyl-CoA <=> (S)-Methylmalonyl-CoA (R02765, EC 5.1.99.1). Catalysed by methylmalonyl-CoA/ethylmalonyl-CoA epimerase: mce (ORV05_03785).
- (R)-Methylmalonyl-CoA <=> Succinyl-CoA (R00833, EC 5.4.99.2). Catalysed by methylmalonyl-CoA mutase: scpA (ORV05_29255), mutA (ORV05_29260).
- Succinate <=> Fumarate. Quinone + Succinate <=> Hydroquinone + Fumarate (R02164, EC 1.3.5.1). Catalysed by succinate dehydrogenase flavoprotein subunit: sdhA (ORV05_29495); succinate dehydrogenase iron-sulfur subunit: ORV05_29500; succinate dehydrogenase cytochrome b subunit: sdhC (ORV05_29485).
- Crotonoyl-CoA <=> (S)-3-Hydroxybutanoyl-CoA. (S)-3-Hydroxybutanoyl-CoA <=> Crotonoyl-CoA + H2O (R03026, EC 4.2.1.17). Catalysed by 3-hydroxyacyl-CoA dehydrogenase / enoyl-CoA hydratase / 3-hydroxybutyryl-CoA epimerase: ORV05_03195.
- (S)-3-Hydroxybutanoyl-CoA <=> Acetoacetyl-CoA. (S)-3-Hydroxybutanoyl-CoA + NAD+ <=> Acetoacetyl-CoA + NADH + H+ (R01975, EC 1.1.1.35). Catalysed by 3-hydroxyacyl-CoA dehydrogenase / enoyl-CoA hydratase / 3-hydroxybutyryl-CoA epimerase: ORV05_03195.
- Acetoacetyl-CoA <=> Acetyl-CoA. 2 Acetyl-CoA <=> CoA + Acetoacetyl-CoA (R00238, EC 2.3.1.9). Catalysed by acetyl-CoA C-acetyltransferase: ORV05_03190, ORV05_07385, ORV05_21315.
- 4-Hydroxy-2-oxopentanoate <=> Pyruvate + Acetaldehyde. Acetaldehyde + Pyruvate <=> 4-Hydroxy-2-oxopentanoate (R00750, EC 4.1.3.39). Catalysed by 4-hydroxy 2-oxovalerate aldolase: dmpG (ORV05_20445).
- Acetyl-CoA <=> Pyruvate. 2 Reduced ferredoxin + Acetyl-CoA + CO2 + 2 H+ <=> 2 Oxidized ferredoxin + Pyruvate + CoA (R01196, EC 1.2.7.1, 1.2.7.11). Catalysed by pyruvate ferredoxin oxidoreductase beta subunit: ORV05_27115; pyruvate ferredoxin oxidoreductase gamma subunit: ORV05_27105; 2-oxoglutarate/2-oxoacid ferredoxin oxidoreductase subunit beta: ORV05_30565.
- Pyruvate <=> Phosphoenolpyruvate. ATP + Pyruvate + H2O <=> AMP + Phosphoenolpyruvate + Orthophosphate (R00199, EC 2.7.9.2). Catalysed by pyruvate, water dikinase: ppsA (ORV05_19825).
- Pyruvate <=> Phosphoenolpyruvate. ATP + Pyruvate + Orthophosphate <=> AMP + Phosphoenolpyruvate + Diphosphate (R00206, EC 2.7.9.1). Catalysed by pyruvate, orthophosphate dikinase: ORV05_25580.
- Succinate <=> Succinyl-CoA. ATP + Succinate + CoA <=> ADP + Orthophosphate + Succinyl-CoA (R00405, EC 6.2.1.5). Catalysed by succinyl-CoA synthetase alpha subunit: sucD (ORV05_29735); succinyl-CoA synthetase beta subunit: sucC (ORV05_29740).
- Succinyl-CoA <=> 2-Oxoglutarate. 2 Reduced ferredoxin + Succinyl-CoA + CO2 + 2 H+ <=> 2 Oxidized ferredoxin + 2-Oxoglutarate + CoA (R01197, EC 1.2.7.11, 1.2.7.3). Catalysed by 2-oxoglutarate/2-oxoacid ferredoxin oxidoreductase subunit beta: ORV05_30565.
- Isocitrate <=> cis-Aconitate. Isocitrate <=> cis-Aconitate + H2O (R01900, EC 4.2.1.3). Catalysed by aconitate hydratase A / 2-methylisocitrate dehydratase: acnA (ORV05_08635), acnA (ORV05_20255).
- cis-Aconitate <=> Citrate. Citrate <=> cis-Aconitate + H2O (R01325, EC 4.2.1.3). Catalysed by aconitate hydratase A / 2-methylisocitrate dehydratase: acnA.
- (2S)-Ethylmalonyl-CoA <=> (2R)-Ethylmalonyl-CoA (R09979, EC 5.1.99.1). Catalysed by methylmalonyl-CoA/ethylmalonyl-CoA epimerase: mce.
- Oxaloacetate + Acetyl-CoA <=> Citrate. Citrate + CoA <=> Acetyl-CoA + H2O + Oxaloacetate (R00351, EC 2.3.3.1). Catalysed by citrate synthase: ORV05_00525.
- 2-Oxoglutarate <=> L-Glutamate. L-Glutamate + NADP+ + H2O <=> 2-Oxoglutarate + Ammonia + NADPH + H+ (R00248, EC 1.4.1.13). Catalysed by glutamate synthase (NADPH) large chain: gltB (ORV05_04180), gltB (ORV05_06010); glutamate synthase (NADPH) small chain: ORV05_06015.
- L-Glutamate <=> L-threo-3-Methylaspartate. L-threo-3-Methylaspartate <=> L-Glutamate (R00262, EC 5.4.99.1). Catalysed by methylaspartate mutase epsilon subunit: ORV05_09280.
- 5-Oxopentanoate <=> Glutarate. 5-Oxopentanoate + NAD+ + H2O <=> Glutarate + NADH + H+ (R02401, EC 1.2.1.20). Catalysed by succinate-semialdehyde dehydrogenase / glutarate-semialdehyde dehydrogenase: ORV05_31370.
- (S)-2-Hydroxyglutarate <=> 2-Oxoglutarate. (S)-2-Hydroxyglutarate + Quinone <=> 2-Oxoglutarate + Hydroquinone (R12217, EC 1.1.5.13). Catalysed by (S)-2-hydroxyglutarate dehydrogenase: lhgO (ORV05_31870).
- Glutaryl-CoA <=> Crotonoyl-CoA. Glutaryl-CoA + Electron-transferring flavoprotein <=> Crotonoyl-CoA + Reduced electron-transferring flavoprotein + CO2 (R02488, EC 1.3.8.6). Catalysed by glutaryl-CoA dehydrogenase: ORV05_24300.
- Glycine <=> L-Serine. 5,10-Methylenetetrahydrofolate + Glycine + H2O <=> Tetrahydrofolate + L-Serine (R00945, EC 2.1.2.1). Catalysed by glycine hydroxymethyltransferase: ORV05_35530.
- D-Glycerate <=> 2-Phospho-D-glycerate. D-Glycerate + ATP <=> 2-Phospho-D-glycerate + ADP (R08572, EC 2.7.1.165). Catalysed by glycerate 2-kinase: ORV05_06930.
- 2-Phospho-D-glycerate <=> Phosphoenolpyruvate. 2-Phospho-D-glycerate <=> Phosphoenolpyruvate + H2O (R00658, EC 4.2.1.11). Catalysed by enolase 1/2/3: eno (ORV05_01955).
- Phenylacetyl-CoA <=> 2-(1,2-Epoxy-1,2-dihydrophenyl)acetyl-CoA. Phenylacetyl-CoA + Oxygen + NADPH + H+ <=> 2-(1,2-Epoxy-1,2-dihydrophenyl)acetyl-CoA + H2O + NADP+ (R09838, EC 1.14.13.149). Catalysed by ring-1,2-phenylacetyl-CoA epoxidase subunit PaaA: paaA (ORV05_25535); ring-1,2-phenylacetyl-CoA epoxidase subunit PaaB: paaB (ORV05_25530); ring-1,2-phenylacetyl-CoA epoxidase subunit PaaC: paaC (ORV05_25525); ring-1,2-phenylacetyl-CoA epoxidase subunit PaaD: paaJ (ORV05_25520); ring-1,2-phenylacetyl-CoA epoxidase subunit PaaE: paaK (ORV05_25515).
- 2-Oxepin-2(3H)-ylideneacetyl-CoA <=> 3-Oxo-5,6-dehydrosuberyl-CoA semialdehyde. 2-Oxepin-2(3H)-ylideneacetyl-CoA + H2O <=> 3-Oxo-5,6-dehydrosuberyl-CoA semialdehyde (R09836, EC 3.3.2.12). Catalysed by oxepin-CoA hydrolase / 3-oxo-5,6-dehydrosuberyl-CoA semialdehyde dehydrogenase: paaZ (ORV05_25540).
- 3-Oxo-5,6-dehydrosuberyl-CoA semialdehyde <=> 3-Oxo-5,6-dehydrosuberyl-CoA. 3-Oxo-5,6-dehydrosuberyl-CoA semialdehyde + NADP+ + H2O <=> 3-Oxo-5,6-dehydrosuberyl-CoA + NADPH + H+ (R09820, EC 1.2.1.91). Catalysed by oxepin-CoA hydrolase / 3-oxo-5,6-dehydrosuberyl-CoA semialdehyde dehydrogenase: paaZ.
- 5-Carboxy-2-pentenoyl-CoA <=> (3S)-3-Hydroxyadipyl-CoA. 5-Carboxy-2-pentenoyl-CoA + H2O <=> (3S)-3-Hydroxyadipyl-CoA (R06942, EC 4.2.1.17). Catalysed by 3-hydroxyacyl-CoA dehydrogenase / enoyl-CoA hydratase / 3-hydroxybutyryl-CoA epimerase: ORV05_03195.
- (3S)-3-Hydroxyadipyl-CoA <=> 3-Oxoadipyl-CoA. (3S)-3-Hydroxyadipyl-CoA + NAD+ <=> 3-Oxoadipyl-CoA + NADH + H+ (R06941, EC 1.1.1.35). Catalysed by 3-hydroxyacyl-CoA dehydrogenase / enoyl-CoA hydratase / 3-hydroxybutyryl-CoA epimerase: ORV05_03195.
- Acetate <=> Acetyl-CoA. ATP + Acetate + CoA <=> AMP + Diphosphate + Acetyl-CoA (R00235, EC 6.2.1.1). Catalysed by acetyl-CoA synthetase: ORV05_11635.
- (2S)-2-Phospholactate <=> (2S)-Lactyl-2-diphospho-5'-guanosine. (2S)-2-Phospholactate + GTP <=> (2S)-Lactyl-2-diphospho-5'-guanosine + Diphosphate (R09397, EC 2.7.7.68). Catalysed by 2-phospho-L-lactate/phosphoenolpyruvate guanylyltransferase: cofC (ORV05_25355).
- (2S)-Lactyl-2-diphospho-5'-guanosine + 7,8-Didemethyl-8-hydroxy-5-deazariboflavin <=> Coenzyme F420-0. 7,8-Didemethyl-8-hydroxy-5-deazariboflavin + (2S)-Lactyl-2-diphospho-5'-guanosine <=> Coenzyme F420-0 + GMP (R09398, EC 2.7.8.28). Catalysed by LPPG:FO 2-phospho-L-lactate transferase: cofD (ORV05_28810).
- 3-Oxopropanoate <=> Acetyl-CoA. 3-Oxopropanoate + CoA + NAD+ <=> Acetyl-CoA + CO2 + NADH + H+ (R00705, EC 1.2.1.18, 1.2.1.27). Catalysed by malonate-semialdehyde dehydrogenase (acetylating) / methylmalonate-semialdehyde dehydrogenase: ORV05_23915.
- 3-Oxopropanoate <=> Acetyl-CoA. 3-Oxopropanoate + CoA + NADP+ <=> Acetyl-CoA + CO2 + NADPH + H+ (R00706, EC 1.2.1.18). Catalysed by malonate-semialdehyde dehydrogenase (acetylating) / methylmalonate-semialdehyde dehydrogenase: ORV05_23915.
- D-Fructose 6-phosphate <=> D-Fructose 1,6-bisphosphate. ATP + D-Fructose 6-phosphate <=> ADP + D-Fructose 1,6-bisphosphate (R00756, EC 2.7.1.11). Catalysed by ATP-dependent phosphofructokinase / diphosphate-dependent phosphofructokinase: ORV05_06975.
- 6-Phospho-D-gluconate <=> 2-Dehydro-3-deoxy-6-phospho-D-gluconate. 6-Phospho-D-gluconate <=> 2-Dehydro-3-deoxy-6-phospho-D-gluconate + H2O (R02036, EC 4.2.1.12). Catalysed by phosphogluconate dehydratase: edd (ORV05_06245).
- 2-Oxo-2,3-dihydrofuran-5-acetate <=> 3-Oxoadipate. 2-Oxo-2,3-dihydrofuran-5-acetate + H2O <=> 3-Oxoadipate (R02991, EC 3.1.1.24). Catalysed by 3-oxoadipate enol-lactonase: pcaD (ORV05_04350).
- (Z)-But-2-ene-1,2,3-tricarboxylate <=> (2S,3R)-3-Hydroxybutane-1,2,3-tricarboxylate. (2S,3R)-3-Hydroxybutane-1,2,3-tricarboxylate <=> (Z)-But-2-ene-1,2,3-tricarboxylate + H2O (R04425, EC 4.2.1.99). Catalysed by aconitate hydratase A / 2-methylisocitrate dehydratase: acnA.
- Acetaldehyde <=> Acetate. Acetaldehyde + NAD+ + H2O <=> Acetate + NADH + H+ (R00710, EC 1.2.1.3). Catalysed by aldehyde dehydrogenase (NAD+): ORV05_08050, ORV05_29365.
- Acetaldehyde <=> Acetate. Acetaldehyde + NADP+ + H2O <=> Acetate + NADPH + H+ (R00711, EC 1.2.1.-). Catalysed by aldehyde dehydrogenase: ORV05_27180.
- Glycolate <=> Glyoxylate. Glycolate + Oxygen <=> Glyoxylate + Hydrogen peroxide (R00475, EC 1.1.3.15). Catalysed by glycolate dehydrogenase FAD-linked subunit: ORV05_03205, ORV05_03960.
- Glycolate <=> Glyoxylate. Glycolate + Acceptor <=> Glyoxylate + Reduced acceptor (R00476, EC 1.1.99.14). Catalysed by glycolate dehydrogenase FAD-linked subunit: ORV05_03205, ORV05_03960.
- Fumarate + Acetoacetate <=> 4-Fumarylacetoacetate. Acetoacetate + Fumarate <=> 4-Fumarylacetoacetate + H2O (R01364, EC 3.7.1.2). Catalysed by fumarylacetoacetase: fahA (ORV05_26900).
- (S)-Malate <=> Glyoxylate. (S)-Malate + CoA <=> Acetyl-CoA + H2O + Glyoxylate (R00472, EC 2.3.3.9). Catalysed by malate synthase: aceB (ORV05_25120), aceB (ORV05_25930).
- Pyruvate <=> Phosphoenolpyruvate. ATP + Pyruvate <=> ADP + Phosphoenolpyruvate (R00200, EC 2.7.1.40). Catalysed by pyruvate kinase: pyk (ORV05_07005).
- Phosphoenolpyruvate <=> Enolpyruvoyl-2-diphospho-5'-guanosine. Phosphoenolpyruvate + GTP <=> Enolpyruvoyl-2-diphospho-5'-guanosine + Diphosphate (R12646, EC 2.7.7.105). Catalysed by 2-phospho-L-lactate/phosphoenolpyruvate guanylyltransferase: cofC.
- Enolpyruvoyl-2-diphospho-5'-guanosine + 7,8-Didemethyl-8-hydroxy-5-deazariboflavin <=> Dehydro coenzyme F420-0. Enolpyruvoyl-2-diphospho-5'-guanosine + 7,8-Didemethyl-8-hydroxy-5-deazariboflavin <=> GMP + Dehydro coenzyme F420-0 (R12648, EC 2.7.8.28). Catalysed by LPPG:FO 2-phospho-L-lactate transferase: cofD.
- Pyruvate <=> Acetyl-CoA. Pyruvate + CoA + NAD+ <=> Acetyl-CoA + CO2 + NADH + H+ (R00209, EC 1.2.1.104). Catalysed by pyruvate dehydrogenase E1 component subunit alpha: pdhA (ORV05_08855), pdhA (ORV05_14405); pyruvate dehydrogenase E1 component subunit beta: ORV05_14400; pyruvate dehydrogenase E1 component: aceE (ORV05_05305); dihydrolipoyl dehydrogenase: lpdA (ORV05_04650), lpdA (ORV05_05560).
